Reactions with no subsystem in Helicobacter pylori (strain SJM180) (part 2 of 3)
Subsystem of Path2Models BMID000000141166, a genome-scale metabolic model of Helicobacter pylori (strain SJM180). It holds 451 reactions and 233 genes.

167. MNXR63775_i, EC 3.1.2.14
   H2O + a stearoyl-[acp] ⇌ H(+) + stearate + holo-[acyl-carrier protein]  (intracellular)

168. MNXR61508_i, EC 2.3.1.41
   CO(2) + a 3-oxoacyl-[acp] + holo-[acyl-carrier protein] ⇌ a malonyl-[acp] + acyl-[acyl-carrier protein]  (intracellular)
   Genes: MetaCyc_GH29_558_MONOMER

169. MNXR47463_i, EC 2.3.1.41
   CO(2) + an acetoacetyl-[acp] + holo-[acyl-carrier protein] ⇌ acetyl-[acyl-carrier protein] + a malonyl-[acp]  (intracellular)

170. MNXR37883_i, EC 2.3.1.41
   CO(2) + a 3-oxo-dodecanoyl-[acp] + holo-[acyl-carrier protein] ⇌ a decanoyl-[acp] + a malonyl-[acp]  (intracellular)

171. MNXR23951_i, EC 1.3.1.9
   H(+) + NADH(2-) + a trans-Δ2-decenoyl-[acp] ⇌ a decanoyl-[acp] + NAD(+)  (intracellular)

172. MNXR63795_i, EC 2.3.1.41
   H(+) + a decanoyl-[acp] + malonyl-CoA ⇌ CoA + CO(2) + a 3-oxo-dodecanoyl-[acp]  (intracellular)
   Genes: MetaCyc_GH29_558_MONOMER

173. MNXR63788_i, EC 2.3.1.41
   H(+) + a palmitoyl-[acp] + malonyl-CoA ⇌ a 3-oxo-stearoyl-[acp] + CoA + CO(2)  (intracellular)
   Genes: MetaCyc_GH29_558_MONOMER

174. RXN3O-1803
   a palmitoyl-[acp] + a malonyl-[acp] ⇌ a 3-oxo-stearoyl-[acp] + CO(2) + holo-[acyl-carrier protein]  (intracellular)

175. MNXR62017_i, EC 2.3.1.39
   H(+) + holo-[acyl-carrier protein] + malonyl-CoA ⇌ CoA + a malonyl-[acp]  (intracellular)
   Genes: MetaCyc_GH29_98_MONOMER

176. MNXR64018_i, EC 2.3.1.41
   a cis-delta19-C38:1-[acp] + a malonyl-[acp] ⇌ a cis-delta21-3-oxo-C40:1-[acp] + CO(2) + holo-[acyl-carrier protein]  (intracellular)

177. MNXR37880_i, EC 2.3.1.41
   CO(2) + a 3-oxo-hexanoyl-[acp] + holo-[acyl-carrier protein] ⇌ a butyryl-[acp] + a malonyl-[acp]  (intracellular)

178. MNXR23948_i, EC 1.3.1.9
   H(+) + NADH(2-) + a crotonyl-[acp] ⇌ a butyryl-[acp] + NAD(+)  (intracellular)
   Genes: MetaCyc_GH29_206_MONOMER

179. MNXR63792_i, EC 2.3.1.41
   H(+) + a butyryl-[acp] + malonyl-CoA ⇌ CoA + CO(2) + a 3-oxo-hexanoyl-[acp]  (intracellular)
   Genes: MetaCyc_GH29_558_MONOMER

180. MNXR24112_i, EC 1.2.4.1
   H(+) + pyruvate + a [pyruvate dehydrogenase E2 protein] N6-lipoyl-L-lysine ⇌ CO(2) + a [pyruvate dehydrogenase E2 protein] N6-S-acetyldihydrolipoyl-L-lysine  (intracellular)

181. MNXR62612_i
   Thiamine diphosphate + a [pyruvate dehydrogenase E2 protein] N6-S-acetyldihydrolipoyl-L-lysine ⇌ a [pyruvate dehydrogenase E2 protein] N6-lipoyl-L-lysine + 2-Hydroxyethyl-ThPP  (intracellular)

182. MNXR62641_i, EC 2.5.1.3
   2 H(+) + 2-Methyl-4-amino-5-hydroxymethylpyrimidine diphosphate + (R,Z)- 2-(2-carboxy-4-methylthiazol-5(2H)-ylidene)ethyl phosphate ⇌ diphosphate(3-) + CO(2) + thiamine(1+) monophosphate(2-)  (intracellular)
   Genes: MetaCyc_GH29_849_MONOMER

183. MNXR62640_i, EC 2.5.1.3
   2 H(+) + 2-Methyl-4-amino-5-hydroxymethylpyrimidine diphosphate + 2-(2-carboxy-4-methylthiazol-5-yl)ethyl phosphate ⇌ diphosphate(3-) + CO(2) + thiamine(1+) monophosphate(2-)  (intracellular)
   Genes: MetaCyc_GH29_849_MONOMER

184. R09094
   H(+) + formate ⇌ CO(2) + H2  (intracellular)
   Genes: MetaCyc_GH29_1015_MONOMER
   KEGG R09094

185. MNXR63793_i, EC 2.3.1.41
   H(+) + a hexanoyl-[acp] + malonyl-CoA ⇌ CoA + CO(2) + a 3-oxo-octanoyl-[acp]  (intracellular)
   Genes: MetaCyc_GH29_558_MONOMER

186. MNXR63796_i, EC 2.3.1.41
   H(+) + a dodecanoyl-[acp] + malonyl-CoA ⇌ CoA + CO(2) + a 3-oxo-myristoyl-[acp]  (intracellular)
   Genes: MetaCyc_GH29_558_MONOMER

187. R03758, EC 1.1.1.103
   2 H(+) + L-2-amino-3-oxobutanoate ⇌ ammonioacetone + CO(2)  (intracellular)
   KEGG R03758

188. MNXR22038_i
   H(+) + a reduced hydrogenase 3 + CO(2) ⇌ an oxidized hydrogenase 3 + formate  (intracellular)

189. MNXR62576_i
   2 H(+) + a reduced hydrogenase 3 ⇌ an oxidized hydrogenase 3 + H2  (intracellular)
   Genes: MetaCyc_GH29_905_MONOMER

190. MNXR63898_i, EC 1.12.99.6
   2 H(+) + H2 + a menaquinone ⇌ 2 H(+) + a menaquinol  (intracellular)
   Genes: MetaCyc_GH29_634_MONOMER or MetaCyc_GH29_905_MONOMER

191. MNXR52452_i, EC 1.1.5.4
   a menaquinol + oxaloacetate ⇌ a menaquinone + (S)-malate  (intracellular)
   Genes: MetaCyc_GH29_94_MONOMER

192. MNXR52112_i, EC 1.3.5.4
   succinate(2-) + a menaquinone ⇌ a menaquinol + fumarate(2-)  (intracellular)
   Genes: MetaCyc_GH29_203_MONOMER

193. MNXR63934_i, EC 1.3.5.3
   protoporphyrinogen(2-) + 3 a menaquinone ⇌ 3 a menaquinol + Protoporphyrin  (intracellular)

194. MNXR64189_i, EC 1.3.5.1
   succinate(2-) + L-glutamine residue ⇌ an ubiquinol + fumarate(2-)  (intracellular)
   Genes: MetaCyc_GH29_202_MONOMER

195. MNXR63948_i, EC 1.3.5.2, 1.3.99.11
   (S)-dihydroorotate + L-glutamine residue ⇌ an ubiquinol + orotate  (intracellular)
   Genes: MetaCyc_GH29_454_MONOMER

196. MNXR63984_i
   H(+) + an ubiquinol + (S)-1-pyrroline-5-carboxylate ⇌ L-proline + L-glutamine residue  (intracellular)
   Genes: MetaCyc_GH29_64_MONOMER

197. MNXR62045_i, EC 1.6.5.3
   5 H(+) + NADH(2-) + L-glutamine residue ⇌ 4 H(+) + an ubiquinol + NAD(+)  (intracellular)
   Genes: MetaCyc_GH29_46_MONOMER or MetaCyc_GH29_1261_MONOMER or MetaCyc_GH29_1250_MONOMER or MetaCyc_GH29_1252_MONOMER or MetaCyc_GH29_1256_MONOMER

198. MNXR61449_i, EC 1.10.2.2
   2 a reduced c-type cytochrome + L-glutamine residue ⇌ an ubiquinol + 2 ferricytochrome c  (intracellular)
   Genes: MetaCyc_GH29_1571_MONOMER

199. MNXR63912_i, EC 1.6.5.3, 1.6.5.9
   H(+) + NADH(2-) + L-glutamine residue ⇌ an ubiquinol + NAD(+)  (intracellular)
   Genes: MetaCyc_GH29_1261_MONOMER

200. MNXR63900_i, EC 1.1.5.3
   L-glutamine residue + sn-glycerol 3-phosphate(2-) ⇌ an ubiquinol + glycerone phosphate  (intracellular)
   Genes: MetaCyc_GH29_670_MONOMER

201. MNXR55516_i, EC 1.1.5.3, 1.1.99.5
   Ubiquinone-8 + sn-glycerol 3-phosphate(2-) ⇌ ubiquinol-8 + glycerone phosphate  (intracellular)
   Genes: MetaCyc_GH29_670_MONOMER

202. MNXR21689_i
   fluoroacetaldehyde + glycerone phosphate ⇌ 5-fluoro-5-deoxy-d-ribulose-1-phosphate  (intracellular)

203. MNXR21688_i, EC 5.3.1.-
   5-fluoro-5-deoxy-D-ribose-1-phosphate ⇌ 5-fluoro-5-deoxy-d-ribulose-1-phosphate  (intracellular)

204. MNXR23949_i, EC 1.3.1.9
   H(+) + NADH(2-) + a trans hex-2-enoyl-[acp] ⇌ a hexanoyl-[acp] + NAD(+)  (intracellular)

205. MNXR23952_i, EC 1.3.1.9
   H(+) + NADH(2-) + a trans dodec-2-enoyl-[acp] ⇌ a dodecanoyl-[acp] + NAD(+)  (intracellular)

206. MNXR23954_i, EC 1.3.1.9
   H(+) + NADH(2-) + a trans hexadecenoyl-[acp] ⇌ a palmitoyl-[acp] + NAD(+)  (intracellular)

207. MNXR37887_i, EC 3.1.2.14
   H2O + a palmitoyl-[acp] ⇌ H(+) + palmitate + holo-[acyl-carrier protein]  (intracellular)

208. MNXR64033_i, EC 2.3.1.41
   a cis-delta7-C26:1-[acp] + a malonyl-[acp] ⇌ a cis-delta9-3-oxo-C28:1-[acp] + CO(2) + holo-[acyl-carrier protein]  (intracellular)

209. MNXR38007_i, EC 2.3.1.51
   1-palmitoyl-sn-glycerol 3-phosphate + a palmitoyl-[acp] ⇌ dipalmitoyl phosphatidate + holo-[acyl-carrier protein]  (intracellular)

210. MNXR20389_i, EC 1.4.4.2
   glycine + a [glycine-cleavage complex H protein] N6-lipoyl-L-lysine ⇌ a [glycine-cleavage complex H protein] N6-aminomethyldihydrolipoyl-L-lysine + CO(2)  (intracellular)

211. MNXR9564_i, EC 1.14.11.34
   H(+) + N(omega)-hydroxyarginine + CO(2) + succinate(2-) ⇌ 2-oxoglutarate + dioxygen + L-argininium(1+)  (intracellular)

212. MNXR3068_i, EC 1.1.1.286, 1.1.1.41
   D-threo-isocitrate(3-) + NAD(+) ⇌ NADH(2-) + CO(2) + 2-oxoglutarate  (intracellular)
   Genes: MetaCyc_GH29_36_MONOMER

213. N -Carbamoyl-D-amino acid amidohydrolase, EC 3.5.1.77
   CO(2) + NH4(+) + a D-amino acid ⇌ N-carbamoyl-D-amino acid + H2O  (intracellular)
   Genes: MetaCyc_GH29_326_MONOMER
   KEGG R02190

214. 4-(phosphonooxy)threonine:NAD oxidoreductase, EC 1.1.1.262
   NADH(2-) + 3-ammonio-2-oxopropyl phosphate(1-) + CO(2) ⇌ 4-(phosphonooxy)-L-threonine + NAD(+)  (intracellular)
   Genes: MetaCyc_GH29_1615_MONOMER
   KEGG R05837

215. acyl-[acyl-carrier-protein]:NAD+ oxidoreductase, EC 1.3.1.9
   H(+) + NADH(2-) + a trans-2-enoyl-[acyl-carrier protein] ⇌ NAD(+) + acyl-[acyl-carrier protein]  (intracellular)
   Genes: MetaCyc_GH29_206_MONOMER
   KEGG R01403

216. RXN-13835
   acyl-[acyl-carrier protein] + a reduced flavodoxin + dioxygen ⇌ a 7-hydroxy-long-chain acyl-[acp]: + an oxidized flavodoxin + H2O  (intracellular)

217. RXN-13991
   a 7,8-dihydroxy-long-chain acyl-[acp]: + dioxygen + a reduced flavodoxin ⇌ 7-oxoheptanoyl-[acyl-carrier-protein]: + an n-alkanal + 2 H2O + an oxidized flavodoxin  (intracellular)

218. RXN-13834
   acyl-[acyl-carrier protein] + 2 a reduced flavodoxin + 3 dioxygen ⇌ a pimelyl-[acp] + an n-alkanal + 2 an oxidized flavodoxin + 3 H2O + H(+)  (intracellular)

219. RXN-13836
   a 7-hydroxy-long-chain acyl-[acp]: + a reduced flavodoxin + dioxygen ⇌ a 7,8-dihydroxy-long-chain acyl-[acp]: + an oxidized flavodoxin + H2O  (intracellular)

220. MNXR22918_i, EC 1.8.1.4
   H(+) + NADH(2-) + an [apo BCAA dehydrogenase E2 protein] N6-lipoyl-L-lysine ⇌ an [apo BCAA dehydrogenase E2 protein] N6-dihydrolipoyl-L-lysine + NAD(+)  (intracellular)

221. MNXR23091_i, EC 1.2.1.-
   2 H2O + L-1-piperideine-6-carboxylate + NAD(+) ⇌ H(+) + NADH(2-) + L-2-aminoadipate  (intracellular)

222. MNXR22349_i
   NADH(2-) + H2O ⇌ (6R)-6beta-hydroxy-1,4,5,6-tetrahydronicotinamide adenine dinucleotide  (intracellular)

223. MNXR22348_i
   NADH(2-) + H2O ⇌ (6S)-6beta-hydroxy-1,4,5,6-tetrahydronicotinamide adenine dinucleotide  (intracellular)

224. MNXR61443_i, EC 1.1.1.178
   H(+) + NADH(2-) + 2-methylacetoacetyl-CoA(4-) ⇌ 2-methyl-3-hydroxybutyryl-CoA + NAD(+)  (intracellular)
   Genes: MetaCyc_GH29_560_MONOMER

225. MNXR64201_i, EC 4.2.1.17
   H2O + 2-methylbut-2-enoyl-CoA ⇌ 2-methyl-3-hydroxybutyryl-CoA  (intracellular)

226. fluoroacetaldehyde:NAD+ oxidoreductase, EC 1.2.1.69
   H2O + fluoroacetaldehyde + NAD(+) ⇌ 2 H(+) + NADH(2-) + fluoroacetate  (intracellular)
   KEGG R07156

227. NADH:acceptor oxidoreductase, EC 1.6.99.3, 1.6.99.5
   H(+) + NADH(2-) + an oxidized electron acceptor ⇌ AH2 + NAD(+)  (intracellular)
   Genes: MetaCyc_GH29_1251_MONOMER or MetaCyc_GH29_1253_MONOMER or MetaCyc_GH29_1257_MONOMER or MetaCyc_GH29_1258_MONOMER or MetaCyc_GH29_1259_MONOMER or MetaCyc_GH29_1260_MONOMER or MetaCyc_GH29_1262_MONOMER or MetaCyc_GH29_1263_MONOMER or MetaCyc_GH29_1254_MONOMER or MetaCyc_GH29_1255_MONOMER or MetaCyc_GH29_1261_MONOMER
   KEGG R00281

228. donor:hydrogen-peroxide oxidoreductase, EC 1.11.1.16, 1.11.1.21, 1.11.1.7
   2 H2O + an oxidized electron acceptor ⇌ hydrogen peroxide + AH2  (intracellular)
   Genes: MetaCyc_GH29_877_MONOMER
   KEGG R03532

229. D-amino-acid:(acceptor) oxidoreductase (deaminating), EC 1.4.99.1
   H2O + a D-amino acid + an oxidized electron acceptor ⇌ H(+) + NH4(+) + AH2 + a 2-oxocarboxylate  (intracellular)
   Genes: MetaCyc_GH29_946_MONOMER
   KEGG R07166

230. ammonia monooxygenase, EC 1.14.99.39
   H2O + hydroxylamine + an oxidized electron acceptor ⇌ NH4(+) + AH2 + dioxygen  (intracellular)
   KEGG R09519

231. MNXR57578_i, EC 4.1.99.19
   2 H(+) + 2-iminoacetate + 5'-deoxyadenosine + L-methionine zwitterion + 4-methylphenol + an oxidized electron acceptor ⇌ S-adenosyl-L-methionine + AH2 + L-tyrosine zwitterion  (intracellular)

232. hydrogen:(acceptor) oxidoreductase, EC 1.12.1.2, 1.12.2.1, 1.12.99.6
   AH2 ⇌ an oxidized electron acceptor + H2  (intracellular)
   Genes: MetaCyc_GH29_635_MONOMER or MetaCyc_GH29_905_MONOMER
   KEGG R07182

233. hydrogen:ferredoxin oxidoreductase, EC 1.12.7.2, 1.12.99.-
   2 H(+) + reduced ferredoxin ⇌ oxidized ferredoxin + H2  (intracellular)
   Genes: MetaCyc_GH29_633_MONOMER or MetaCyc_GH29_905_MONOMER
   KEGG R00019

234. hydrogen:NAD+, ferredoxin oxidoreductase, EC 1.12.1.4
   5 H(+) + NADH(2-) + 2 reduced ferredoxin ⇌ 2 oxidized ferredoxin + NAD(+) + 2 H2  (intracellular)
   Genes: MetaCyc_GH29_633_MONOMER or MetaCyc_GH29_905_MONOMER
   KEGG R09508

235. Hydrogen:NAD+ oxidoreductase, EC 1.12.1.2, 1.8.1.15
   H(+) + NADH(2-) ⇌ NAD(+) + H2  (intracellular)
   Genes: MetaCyc_GH29_905_MONOMER
   KEGG R00700

236. hydrogen:NADP+ oxidoreductase, EC 1.12.1.2, 1.12.1.3
   H(+) + NADPH ⇌ NADP(+) + H2  (intracellular)
   Genes: MetaCyc_GH29_905_MONOMER
   KEGG R07181

237. RXN-14014
   (4S)-4-hydroxy-2,3,4,5-tetrahydro-(2S)-dipicolinate + NADPH + H(+) ⇌ (S)-2,3,4,5-tetrahydrodipicolinate(2-) + NADP(+) + H2O  (intracellular)
   Genes: MetaCyc_GH29_505_MONOMER

238. RXN-14050
   1-pyrroline-3-hydroxy-5-carboxylate + NADP(+) + 2 H2O ⇌ NADPH + H(+) + 4-hydroxy-L-glutamate: C5H8NO5  (intracellular)
   Genes: MetaCyc_GH29_64_MONOMER

239. 5,6,7,8-tetrahydropteridine:NADP+ oxidoreductase, EC 1.5.1.34
   H(+) + 6,7-dihydropteridine + NADPH ⇌ 5,6,7,8-tetrahydropteridine + NADP(+)  (intracellular)
   Genes: MetaCyc_GH29_961_MONOMER
   KEGG R07355

240. MNXR20718_i, EC 1.-.-.-
   an oxidized nitroaromatic compound + NADPH ⇌ a reduced nitroaromatic compound + NADP(+)  (intracellular)
   Genes: MetaCyc_GH29_961_MONOMER

241. MNXR5632_i, EC 1.1.1.-, 1.1.1.42
   H(+) + oxalatosuccinate(3-) + NADPH ⇌ D-threo-isocitrate(3-) + NADP(+)  (intracellular)
   Genes: MetaCyc_GH29_36_MONOMER

242. MNXR444_i, EC 4.2.1.3
   H2O + cis-aconitate(3-) ⇌ D-threo-isocitrate(3-)  (intracellular)
   Genes: MetaCyc_GH29_781_MONOMER

243. RXN-14047
   citrate ⇌ D-threo-isocitrate(3-)  (intracellular)
   Genes: MetaCyc_GH29_781_MONOMER

244. MNXR5767_i, EC 1.1.1.-, 1.1.1.41
   H(+) + NADH(2-) + oxalatosuccinate(3-) ⇌ D-threo-isocitrate(3-) + NAD(+)  (intracellular)
   Genes: MetaCyc_GH29_36_MONOMER

245. MNXR61938_i, EC 6.5.1.2
   DNA + NAD(+) + (deoxynucleotides)(m) ⇌ AMP + beta-nicotinamide D-ribonucleotide + (deoxynucleotides)(m)  (intracellular)
   Genes: MetaCyc_GH29_615_MONOMER

246. MNXR3146_i, EC 1.1.1.86
   H(+) + (S)-2-hydroxy-2-ethyl-3-oxobutanoate + NADPH ⇌ (2R,3R)-2,3-dihydroxy-3-methylpentanoate + NADP(+)  (intracellular)
   Genes: MetaCyc_GH29_348_MONOMER

247. MNXR62989_i, EC 1.1.1.100
   H(+) + NADPH + 3-oxo-docosapentaenoyl-CoA ⇌ NADP(+) + 3-hydroxy-docosapentaenoyl-CoA  (intracellular)
   Genes: MetaCyc_GH29_560_MONOMER

248. MNXR21506_i, EC 1.1.1.100
   H(+) + a 3-oxo-glutaryl-[acp] methyl ester + NADPH ⇌ a 3R-hydroxyglutaryl-[acp] methyl ester + NADP(+)  (intracellular)
   Genes: MetaCyc_GH29_560_MONOMER

249. MNXR21507_i, EC 4.2.1.59
   a 3R-hydroxyglutaryl-[acp] methyl ester ⇌ an enoylglutaryl-[acp] methyl ester + H2O  (intracellular)

250. MNXR64196_i, EC 2.3.1.117
   H2O + (S)-2,3,4,5-tetrahydrodipicolinate(2-) + succinyl-CoA ⇌ CoA + L-2-succinylamino-6-oxoheptanedioate(3-)  (intracellular)
   Genes: MetaCyc_GH29_628_MONOMER

251. MNXR49860_i, EC 2.8.1.-
   H(+) + S-adenosyl-L-homocysteine + 5'-deoxyadenosine + L-methionine zwitterion + an unsulfurated sulfur acceptor + 2-methylthio-N-6-isopentyl adenosine-37 tRNA ⇌ 2 S-adenosyl-L-methionine + N-6-isopentyl adenosine-37 tRNA + S-sulfanyl-[acceptor]  (intracellular)
   Genes: MetaCyc_GH29_285_MONOMER

252. MNXR49618_i
   an L-cysteine desulfurase + S-sulfanyl-[acceptor] ⇌ an [L-cysteine desulfurase]-S-sulfanyl-L-cysteine + a sulfur acceptor  (intracellular)
   Genes: MetaCyc_GH29_234_MONOMER

253. MNXR24160_i, EC 2.8.1.7
   L-cysteine zwitterion + an L-cysteine desulfurase ⇌ L-alanine zwitterion + an [L-cysteine desulfurase]-S-sulfanyl-L-cysteine  (intracellular)
   Genes: MetaCyc_GH29_234_MONOMER

254. MNXR22265_i
   AMP + an L-cysteine desulfurase + a thiocarboxy-adenylated-[ThiS-Protein] ⇌ an [L-cysteine desulfurase]-S-sulfanyl-L-cysteine + a carboxy-adenylated-[ThiS sulfur-carrier protein]  (intracellular)

255. MNXR24017_i, EC 2.7.7.73
   diphosphate(3-) + a carboxy-adenylated-[ThiS sulfur-carrier protein] ⇌ a ThiS sulfur-carrier protein + ATP  (intracellular)

256. MNXR24802_i, EC 2.8.1.10
   2-iminoacetate + 1-deoxy-D-xylulose 5-phosphate(2-) + a thiocarboxy-adenylated-[ThiS-Protein] ⇌ a ThiS sulfur-carrier protein + 2 H2O + (R,Z)- 2-(2-carboxy-4-methylthiazol-5(2H)-ylidene)ethyl phosphate  (intracellular)

257. MNXR24016_i
   a ThiI sulfur-carrier protein + AMP + a thiocarboxy-adenylated-[ThiS-Protein] ⇌ a [ThiI sulfur-carrier protein]-S-sulfanylcysteine + a carboxy-adenylated-[ThiS sulfur-carrier protein]  (intracellular)

258. MNXR49832_i, EC 2.8.1.7
   L-cysteine zwitterion + a [ThiI sulfur-carrier protein]-L-cysteine ⇌ a [ThiI sulfur-carrier protein]-S-sulfanylcysteine + L-alanine zwitterion  (intracellular)
   Genes: MetaCyc_GH29_234_MONOMER

259. MNXR62633_i, EC 2.8.1.7
   H(+) + L-cysteine zwitterion + a sulfur acceptor ⇌ L-alanine zwitterion + S-sulfanyl-[acceptor]  (intracellular)
   Genes: MetaCyc_GH29_234_MONOMER

260. MNXR49040_i, EC 2.8.1.6
   H(+) + biotin + 2 5'-deoxyadenosine + 2 L-methionine zwitterion + an unsulfurated sulfur acceptor ⇌ dethiobiotin(1-) + 2 S-adenosyl-L-methionine + S-sulfanyl-[acceptor]  (intracellular)
   Genes: MetaCyc_GH29_1408_MONOMER

261. MNXR49698_i, EC 2.1.1.-
   S-adenosyl-L-homocysteine + a methylated methyl acceptor ⇌ S-adenosyl-L-methionine + a demethylated methyl acceptor  (intracellular)

262. MNXR710_i, EC 2.1.1.163
   H(+) + S-adenosyl-L-homocysteine + menaquinol-8 ⇌ S-adenosyl-L-methionine + 2-demethylmenaquinol-8  (intracellular)
   Genes: MetaCyc_GH29_1498_MONOMER

263. MNXR19361_i, EC 2.1.1.77
   H(+) + S-adenosyl-L-homocysteine + a protein L-β-isoaspartate α-methyl ester ⇌ S-adenosyl-L-methionine + a [protein]-L-β-isoaspartate  (intracellular)
   Genes: MetaCyc_GH29_1059_MONOMER

264. MNXR57541_i, EC 2.1.1.221
   H(+) + S-adenosyl-L-homocysteine + N1-methylguanine9 in tRNA ⇌ guanine9 in tRNA + S-adenosyl-L-methionine  (intracellular)
   Genes: MetaCyc_GH29_1123_MONOMER

265. MNXR1632_i, EC 2.1.1.64
   H(+) + S-adenosyl-L-homocysteine + ubiquinol-8 ⇌ S-adenosyl-L-methionine + 3-demethylubiquinol-8  (intracellular)

266. MNXR57540_i, EC 2.1.1.228
   H(+) + S-adenosyl-L-homocysteine + N1-methylguanine37 in tRNA ⇌ guanine37 in tRNA + S-adenosyl-L-methionine  (intracellular)
   Genes: MetaCyc_GH29_1123_MONOMER

267. MNXR57577_i, EC 4.1.99.17
   3 H(+) + 5'-deoxyadenosine + formate + L-methionine zwitterion + 4-amino-2-methyl-5-phosphonatomethylpyrimidine(2-) + carbon monoxide ⇌ S-adenosyl-L-methionine + 5-amino-1-(5-phosphonato-D-ribosyl)imidazol-3-ium  (intracellular)
   Genes: MetaCyc_GH29_816_MONOMER

268. S-Adenosyl-L-methionine:unsaturated-phospholipid methyltransferase (cyclizing), EC 2.1.1.79
   H(+) + S-adenosyl-L-homocysteine + a phospholipid cyclopropane fatty acid ⇌ a phospholipid olefinic fatty acid + S-adenosyl-L-methionine  (intracellular)
   Genes: MetaCyc_GH29_1004_MONOMER
   KEGG R03411

269. S-adenosyl-L-methionine:fluoride adenosyltransferase, EC 2.5.1.63
   5'-deoxy-5'-fluoroadenosine + L-methionine zwitterion ⇌ S-adenosyl-L-methionine + fluoride  (intracellular)
   Genes: MetaCyc_GH29_710_MONOMER
   KEGG R09637

270. MNXR24845_i, EC 2.1.1.33
   S-adenosyl-L-homocysteine + N7-methylguanine46 in tRNA ⇌ guanine46 in tRNA + S-adenosyl-L-methionine  (intracellular)
   Genes: MetaCyc_GH29_749_MONOMER

271. MNXR24120_i, EC 2.4.99.17
   2 H(+) + an epoxyqueuosine34 in tRNA + adenine + L-methionine zwitterion ⇌ a 7-aminomethyl-7-deazaguanosine34 in tRNA + S-adenosyl-L-methionine  (intracellular)
   Genes: MetaCyc_GH29_402_MONOMER

272. MNXR63854_i, EC 2.4.2.29
   7-ammoniomethyl-7-deazaguanine + a guanine34 in tRNA ⇌ a 7-aminomethyl-7-deazaguanosine34 in tRNA + guanine  (intracellular)
   Genes: MetaCyc_GH29_297_MONOMER

273. MNXR62085_i, EC 2.4.2.29
   H(+) + queuine + a guanine34 in tRNA ⇌ guanine + queuosine at position 34 of a tRNA  (intracellular)
   Genes: MetaCyc_GH29_297_MONOMER

274. MNXR49556_i
   an epoxyqueuosine34 in tRNA ⇌ queuosine at position 34 of a tRNA  (intracellular)

275. MNXR24277_i
   S-adenosyl-L-homocysteine + a methylated ribosomal protein L11 ⇌ S-adenosyl-L-methionine + a non-methylated ribosomal protein L11  (intracellular)
   Genes: MetaCyc_GH29_395_MONOMER

276. MNXR62389_i, EC 2.1.1.197
   S-adenosyl-L-homocysteine + malonyl-CoA methyl ester ⇌ S-adenosyl-L-methionine + malonyl-CoA  (intracellular)

277. MNXR61852_i, EC 6.4.1.2
   H(+) + ADP + phosphate + malonyl-CoA ⇌ acetyl-CoA(4-) + ATP + bicarbonate  (intracellular)
   Genes: MetaCyc_GH29_557_MONOMER or MetaCyc_GH29_957_MONOMER

278. MNXR6776_i, EC 4.1.1.31
   oxaloacetate + phosphate ⇌ bicarbonate + phosphoenolpyruvate  (intracellular)

279. MNXR20175_i, EC 6.3.4.14
   H(+) + a carboxylated-biotinylated [BCCP dimer] + ADP + phosphate ⇌ ATP + bicarbonate + a biotinylated [BCCP dimer]  (intracellular)
   Genes: MetaCyc_GH29_1053_MONOMER

280. R07641, EC 6.3.4.16, 6.3.5.5
   2 H(+) + carbamoyl phosphate(2-) + 2 ADP + phosphate ⇌ NH4(+) + 2 ATP + bicarbonate  (intracellular)
   Genes: MetaCyc_GH29_923_MONOMER or MetaCyc_GH29_1225_MONOMER
   KEGG R07641

281. Monocarboxylic acid amide amidohydrolase, EC 3.5.1.4
   H2O + monocarboxylic acid amide ⇌ H(+) + NH4(+) + fatty acid anion  (intracellular)
   Genes: MetaCyc_GH29_310_MONOMER
   KEGG R03909

282. Acyl-CoA hydrolase, EC 3.1.2.18, 3.1.2.19, 3.1.2.20
   H2O + acyl-CoA ⇌ H(+) + CoA + fatty acid anion  (intracellular)
   Genes: MetaCyc_GH29_891_MONOMER
   KEGG R00383

283. MNXR37222_i, EC 2.5.1.61
   4 H(+) + H2O + 4 porphobilinogen(1-) ⇌ 4 H(+) + 4 NH4(+) + hydroxymethylbilane  (intracellular)
   Genes: MetaCyc_GH29_254_MONOMER

284. MNXR32575_i, EC 4.2.1.75
   H2O + uroporphyrinogen III(8-) ⇌ hydroxymethylbilane  (intracellular)
   Genes: MetaCyc_GH29_1211_MONOMER

285. MNXR22800_i
   2 a biotinylated [BCCP monomer] ⇌ a biotinylated [BCCP dimer]  (intracellular)

286. MNXR63875_i, EC 6.4.1.2
   a biotinylated [BCCP dimer] + malonyl-CoA ⇌ a carboxylated-biotinylated [BCCP dimer] + acetyl-CoA(4-)  (intracellular)
   Genes: MetaCyc_GH29_557_MONOMER or MetaCyc_GH29_957_MONOMER

287. MNXR62625_i, EC 2.3.1.9
   CoA + β-ketovaleryl-CoA ⇌ acetyl-CoA(4-) + propanoyl-CoA  (intracellular)
   Genes: MetaCyc_GH29_692_MONOMER

288. MNXR62028_i, EC 2.3.1.9
   CoA + 2-methylacetoacetyl-CoA(4-) ⇌ acetyl-CoA(4-) + propanoyl-CoA  (intracellular)
   Genes: MetaCyc_GH29_692_MONOMER

289. MNXR61851_i, EC 2.3.1.9
   CoA + acetoacetyl-CoA ⇌ 2 acetyl-CoA(4-)  (intracellular)
   Genes: MetaCyc_GH29_692_MONOMER

290. MNXR62044_i, EC 2.5.1.56
   H2O + N-acetyl-alpha-D-mannosamine + phosphoenolpyruvate ⇌ phosphate + N-acetylneuraminate  (intracellular)
   Genes: MetaCyc_GH29_190_MONOMER

291. MNXR63849_i, EC 2.7.7.43
   H(+) + diphosphate(3-) + CMP-N-acetyl-beta-neuraminate ⇌ CTP(3-) + N-acetylneuraminate  (intracellular)
   Genes: MetaCyc_GH29_342_MONOMER or MetaCyc_GH29_343_MONOMER

292. MNXR63932_i, EC 2.7.7.41
   H(+) + a 1,2-diacylglycerol-3-phosphate + CTP(3-) ⇌ diphosphate(3-) + a CDP-2,3,4-saturated-diacylglycerol  (intracellular)
   Genes: MetaCyc_GH29_228_MONOMER

293. MNXR20176_i, EC 6.3.4.15
   a biotinylated [BCCP monomer] + diphosphate(3-) + AMP ⇌ a [biotin-carboxyl-carrier protein monomer] + ATP + biotin  (intracellular)
   Genes: MetaCyc_GH29_1113_MONOMER

294. Deoxynucleoside triphosphate:DNA deoxynucleotidyltransferase, EC 2.7.7.31, 2.7.7.49, 2.7.7.7
   2'-deoxyribonucleoside triphosphate + DNA ⇌ diphosphate(3-) + DNA  (intracellular)
   Genes: MetaCyc_GH29_1237_MONOMER or MetaCyc_GH29_1484_MONOMER or MetaCyc_GH29_1566_MONOMER or MetaCyc_GH29_497_MONOMER or MetaCyc_GH29_717_MONOMER or MetaCyc_GH29_1219_MONOMER or MetaCyc_GH29_1469_MONOMER
   KEGG R00379

295. MNXR61646_i, EC 3.1.21.4, 3.1.21.5
   H2O + DNA ⇌ a double stranded DNA with 5'-terminal phosphate  (intracellular)
   Genes: MetaCyc_GH29_1485_MONOMER or MetaCyc_GH29_1394_MONOMER or MetaCyc_GH29_1406_MONOMER or MetaCyc_GH29_1407_MONOMER

296. MNXR36856_i, EC 3.1.21.3
   ATP + DNA ⇌ ADP + a double stranded DNA with 5'-terminal phosphate + phosphate  (intracellular)
   Genes: MetaCyc_GH29_459_MONOMER or MetaCyc_GH29_460_MONOMER or MetaCyc_GH29_461_MONOMER or MetaCyc_GH29_852_MONOMER or MetaCyc_GH29_1551_MONOMER

297. MNXR61738_i, EC 3.2.2.21
   DNA + an alkylated nucleobase ⇌ an alkylated DNA + H2O  (intracellular)
   Genes: MetaCyc_GH29_602_MONOMER

298. MNXR61655_i, EC 3.1.26.4
   H2O + a RNA-DNA hybrid ⇌ DNA + a nucleoside monophosphate  (intracellular)
   Genes: MetaCyc_GH29_665_MONOMER or MetaCyc_GH29_1317_MONOMER

299. MNXR61637_i, EC 3.1.11.6
   H2O + single-stranded DNA ⇌ a single-stranded oligodeoxyribonucleotide + a nucleoside monophosphate  (intracellular)
   Genes: MetaCyc_GH29_277_MONOMER or MetaCyc_GH29_1497_MONOMER

300. MNXR37998_i, EC 3.1.13.1
   a tRNA precursor with a 5' extension and a long 3' trailer ⇌ a tRNA precursor with a 5' extension and a short 3' extension + a nucleoside monophosphate  (intracellular)
   Genes: MetaCyc_GH29_1409_MONOMER

301. MNXR19665_i, EC 3.1.26.5
   a tRNA precursor with a 5' extension and a short 3' extension ⇌ a single-stranded RNA + a tRNA precursor with a short 3' extension  (intracellular)
   Genes: MetaCyc_GH29_1409_MONOMER or MetaCyc_GH29_1456_MONOMER

302. MNXR24321_i, EC 3.1.26.12
   RNase E mRNA processing substrate ⇌ RNase E processing product mRNA + a single-stranded RNA  (intracellular)
   Genes: MetaCyc_GH29_1409_MONOMER

303. MNXR19661_i, EC 3.1.26.12
   RNase E degradation substrate mRNA ⇌ a single-stranded RNA  (intracellular)
   Genes: MetaCyc_GH29_1409_MONOMER

304. MNXR24322_i, EC 3.1.26.12
   5S rRNA + 2 a single-stranded RNA ⇌ 9S rRNA  (intracellular)
   Genes: MetaCyc_GH29_1409_MONOMER

305. MNXR24308_i, EC 3.1.26.5
   a tRNA precursor with a 5' extension ⇌ a single-stranded RNA + an uncharged tRNA  (intracellular)
   Genes: MetaCyc_GH29_1409_MONOMER

306. MNXR24323_i, EC 3.1.26.12
   RNase G degradation substrate mRNA ⇌ 2 a single-stranded RNA  (intracellular)
   Genes: MetaCyc_GH29_1409_MONOMER

307. MNXR19663_i, EC 3.1.26.3
   RNase III mRNA processing substrate ⇌ RNase III processing product mRNA + 2 a single-stranded RNA  (intracellular)
   Genes: MetaCyc_GH29_1409_MONOMER or MetaCyc_GH29_666_MONOMER

308. MNXR38002_i, EC 3.1.13.5
   a tRNA precursor with a short 3' extension ⇌ an uncharged tRNA + a nucleoside monophosphate  (intracellular)

309. MNXR38000_i, EC 2.7.7.56
   ribonucleoside diphosphate + an uncharged tRNA ⇌ a tRNA precursor with a short 3' extension + phosphate  (intracellular)

310. MNXR36848_i, EC 3.1.13.1
   a nucleoside monophosphate ⇌ RNase II degradation substrate mRNA  (intracellular)
   Genes: MetaCyc_GH29_1409_MONOMER

311. MNXR38001_i, EC 3.1.13.5
   a tRNA precursor with a 5' extension and a short 3' extension ⇌ a tRNA precursor with a 5' extension + a nucleoside monophosphate  (intracellular)

312. MNXR37999_i, EC 2.7.7.56
   ribonucleoside diphosphate + a tRNA precursor with a 5' extension ⇌ a tRNA precursor with a 5' extension and a short 3' extension + phosphate  (intracellular)

313. MNXR24313_i, EC 3.1.26.12
   a polycistronic tRNA precursor ⇌ a tRNA precursor with a 5' extension and a short 3' extension + a polycistronic tRNA precursor  (intracellular)
   Genes: MetaCyc_GH29_1409_MONOMER

314. MNXR24306_i, EC 3.1.26.12
   a polycistronic tRNA precursor ⇌ a polycistronic tRNA precursor + a tRNA precursor with a 5' extension and a long 3' trailer  (intracellular)
   Genes: MetaCyc_GH29_1409_MONOMER

315. MNXR37944_i, EC 3.1.13.1
   a tRNA precursor with a 5' extension and a long 3' trailer ⇌ a tRNA precursor with a 5' extension + a nucleoside monophosphate  (intracellular)
   Genes: MetaCyc_GH29_1238_MONOMER

316. 5'-ribonucleotide phosphohydrolase, EC 3.1.3.31, 3.1.3.5
   H2O + a nucleoside monophosphate ⇌ ribonucleoside + phosphate  (intracellular)
   Genes: MetaCyc_GH29_934_MONOMER
   KEGG R07297